One carbon pool by folate in Lactobacillus crispatus
Subsystem of Lactobacillus crispatus strain UMNLC10 (Tjmoutinho/Lactobacillus), a genome-scale metabolic model of Lactobacillus crispatus. It holds 8 reactions and 5 genes.
The model file names no subsystems; reactions are grouped by the subsystem or pathway that their identifiers have in BiGG, VMH, KEGG or MetaCyc, so a group may be only a fragment of its pathway.

- NADP + 5-10-Methylenetetrahydrofolate <-> NADPH + 5-10-Methenyltetrahydrofolate in the cytosol. 5,10-methylenetetrahydrofolate:NADP+ oxidoreductase (EC 1.5.1.5), encoded by 47770__SBML_DOTKSBML_DOT__peg_._886 and 47770__SBML_DOTKSBML_DOT__peg_._886.
- H2O + 5-10-Methenyltetrahydrofolate <-> H+ + 10-Formyltetrahydrofolate in the cytosol. 5,10-Methenyltetrahydrofolate 5-hydrolase(decyclizing) (EC 3.5.4.9), encoded by 47770__SBML_DOTKSBML_DOT__peg_._756 or (47770__SBML_DOTKSBML_DOT__peg_._886 and 47770__SBML_DOTKSBML_DOT__peg_._886).
- ATP + Formate + Tetrahydrofolate <-> ADP + Phosphate + 10-Formyltetrahydrofolate in the cytosol. Formate:tetrahydrofolate ligase (ADP-forming) (EC 6.3.4.3), encoded by 47770__SBML_DOTKSBML_DOT__peg_._756.
- L-Glutamate + 5-Formyltetrahydrofolate <-> H+ + Tetrahydrofolate + N-Formyl-L-glutamate in the cytosol. 5-Formyltetrahydrofolate:L-glutamate N-formiminotransferase (EC 2.1.2.5), encoded by 47770__SBML_DOTKSBML_DOT__peg_._876.
- NADP + Tetrahydrofolate <-> NADPH + H+ + Dihydrofolate in the cytosol. 5,6,7,8-Tetrahydrofolate:NADP+ oxidoreductase (EC 1.5.1.3), encoded by 47770__SBML_DOTKSBML_DOT__peg_._517.
- NADP + Dihydrofolate <-> NADPH + H+ + Folate in the cytosol. Dihydrofolate:NADP+ oxidoreductase (EC 1.5.1.3), encoded by 47770__SBML_DOTKSBML_DOT__peg_._517.
- ATP + 5-Formyltetrahydrofolate -> ADP + Phosphate + 5-10-Methenyltetrahydrofolate in the cytosol. 5-Formyltetrahydrofolate cyclo-ligase (ADP-forming) (EC 6.3.3.2), encoded by 47770__SBML_DOTKSBML_DOT__peg_._1685.
- NADPH + H+ + 5-10-Methylenetetrahydrofolate -> NADP + 5-Methyltetrahydrofolate in the cytosol. 5-methyltetrahydrofolate:NADP+ oxidoreductase (EC 1.5.1.20), no gene assigned.

Genes: 47770__SBML_DOTKSBML_DOT__peg_._886, 47770__SBML_DOTKSBML_DOT__peg_._876, 47770__SBML_DOTKSBML_DOT__peg_._756, 47770__SBML_DOTKSBML_DOT__peg_._1685, 47770__SBML_DOTKSBML_DOT__peg_._517